A KEGG organism pathway
Organism: Streptomyces sp. JL1001 (Prokaryotes > Bacteria > Actinomycetota > Streptomyces)
The steps and any description are KEGG's general ones. This genome's genes are matched to them by orthology.
Only part of this genome's gene assignments is listed here.

Reactions:
5-Aminopentanoate <=> 5-Oxopentanoate. 5-Aminopentanoate + 2-Oxoglutarate <=> 5-Oxopentanoate + L-Glutamate (R02274, EC 2.6.1.48). Catalysed by 4-aminobutyrate aminotransferase / (S)-3-amino-2-methylpropionate transaminase / 5-aminovalerate transaminase: gabT (R1Y80_27880).
(S)-2-Hydroxyglutarate => 2-Oxoglutarate. (S)-2-Hydroxyglutarate + Quinone <=> 2-Oxoglutarate + Hydroquinone (R12217, EC 1.1.5.13). Catalysed by (S)-2-hydroxyglutarate dehydrogenase: lhgO (R1Y80_17115).
Enzyme N6-(dihydrolipoyl)lysine => Enzyme N6-(lipoyl)lysine. Enzyme N6-(dihydrolipoyl)lysine + NAD+ <=> Enzyme N6-(lipoyl)lysine + NADH + H+ (R07618, EC 1.8.1.4). Catalysed by dihydrolipoyl dehydrogenase: lpdA (R1Y80_08535).

Name of this pathway: Lysine degradation - Streptomyces sp. JL1001
KEGG pathway stpj00310
Class: Metabolism > Amino acid metabolism
